Nucleotide interconversion in Ruminococcaceae nov ERR2230059
Subsystem of AGORA2 Ruminococcaceae nov ERR2230059, a genome-scale metabolic model of Ruminococcaceae nov ERR2230059, version 2.01. It holds 33 reactions and 22 genes.

- AMP + ATP <-> 2 ADP in the cytosol. Adenylate Kinase (EC 2.7.4.3), encoded by ERR2230059.contigs.RAST.CDS.2248.
- ATP -> 3,5-cyclic AMP(1-) + Diphosphate in the cytosol. Adenylate Cyclase (EC 4.6.1.1), encoded by ERR2230059.contigs.RAST.CDS.2005 or ERR2230059.contigs.RAST.CDS.2005.
- ADPribose + H2O -> AMP + 2 H+ + alpha-D-Ribose 5-phosphate in the cytosol. ADPribose Diphosphatase (EC 3.6.1.13), encoded by ERR2230059.contigs.RAST.CDS.1687 or ERR2230059.contigs.RAST.CDS.197.
- L-aspartate + GTP + IMP -> N6-(1,2-Dicarboxyethyl)-AMP + GDP + 2 H+ + phosphate in the cytosol. Adenylosuccinate Synthase (EC 6.3.4.4), encoded by ERR2230059.contigs.RAST.CDS.2693.
- H2O + adenosine 3,5-bismonophosphate(4-) -> AMP + phosphate in the cytosol. 3, 5-Bisphosphate Nucleotidase (EC 3.1.3.7, 3.1.3.97), no gene assigned.
- ATP + Cytidine -> ADP + CMP + H+ in the cytosol. ATPcytidine 5-Phosphotransferase (EC 2.7.1.213, 2.7.1.48), encoded by ERR2230059.contigs.RAST.CDS.2099.
- Cytidine + GTP -> CMP + GDP + H+ in the cytosol. cytidine kinase (GTP) (EC 2.7.1.213, 2.7.1.48), encoded by ERR2230059.contigs.RAST.CDS.2099.
- Cytidine + ITP(3-) -> CMP + H+ + IDP(3-) in the cytosol. ITPcytidine 5-phosphotransferase (EC 2.7.4.14), encoded by ERR2230059.contigs.RAST.CDS.2708 or ERR2230059.contigs.RAST.CDS.289 or ERR2230059.contigs.RAST.CDS.2782.
- ATP + CMP <-> ADP + CDP in the cytosol. Cytidylate Kinase (CMP) (EC 2.7.4.14, 2.7.4.25), encoded by ERR2230059.contigs.RAST.CDS.289 or ERR2230059.contigs.RAST.CDS.2708 or ERR2230059.contigs.RAST.CDS.2782.
- ATP + CDP <-> ADP + CTP in the cytosol. Nucleoside-Diphosphate Kinase (ATP:CDP) (EC 2.7.4.6), no gene assigned.
- CTP + Reduced thioredoxin -> dCTP + H2O + Oxidized thioredoxin in the cytosol. ribonucleoside-triphosphate reductase (CTP) (EC 1.17.4.2), encoded by ERR2230059.contigs.RAST.CDS.2631 or ERR2230059.contigs.RAST.CDS.1410.
- ATP + dCMP <-> ADP + dCDP in the cytosol. Cytidylate Kinase (dCMP) (EC 2.7.4.13, 2.7.4.14, 2.7.4.25), encoded by ERR2230059.contigs.RAST.CDS.2782 or ERR2230059.contigs.RAST.CDS.2708 or ERR2230059.contigs.RAST.CDS.289.
- ATP + dGMP <-> ADP + dGDP in the cytosol. Deoxyguanylate Kinase (dGMP:ATP) (EC 2.7.4.12, 2.7.4.13, 2.7.4.8), encoded by ERR2230059.contigs.RAST.CDS.340.
- ATP + dTMP -> ADP + dTDP in the cytosol. DTMP Kinase (EC 2.7.4.12, 2.7.4.13, 2.7.4.9), encoded by ERR2230059.contigs.RAST.CDS.2196.
- ATP + dTDP <-> ADP + dTTP in the cytosol. Nucleoside-Diphosphate Kinase (ATP:dTDP) (EC 2.7.4.6), no gene assigned.
- Deoxyuridine + phosphate <-> 2-Deoxy-D-ribose 1-phosphate + uracil in the cytosol. Deoxyuridine Phosphorylase (EC 2.4.2.1, 2.4.2.2, 2.4.2.3, 2.4.2.4), encoded by ERR2230059.contigs.RAST.CDS.555 or ERR2230059.contigs.RAST.CDS.2485.
- H2O + IMP + NAD+ -> H+ + NADH + Xanthosine 5-phosphate in the cytosol. IMP Dehydrogenase (EC 1.1.1.205), encoded by ERR2230059.contigs.RAST.CDS.477 or ERR2230059.contigs.RAST.CDS.1914.
- ATP + L-glutamine + H2O + Xanthosine 5-phosphate -> AMP + L-glutamate + GMP + 2 H+ + Diphosphate in the cytosol. GMP Synthase (EC 6.3.5.2), encoded by ERR2230059.contigs.RAST.CDS.607 or ERR2230059.contigs.RAST.CDS.2620.
- ATP + GMP <-> ADP + GDP in the cytosol. Guanylate Kinase (GMP:ATP) (EC 2.7.4.8), encoded by ERR2230059.contigs.RAST.CDS.340.
- dATP + GMP <-> dADP + GDP in the cytosol. guanylate kinase (GMPdATP) (EC 2.7.4.8), encoded by ERR2230059.contigs.RAST.CDS.340.
- ATP + dAMP(2-) <-> ADP + dADP in the cytosol. ATP:AMP Phosphotransferase Ec:2.7.4.11, encoded by ERR2230059.contigs.RAST.CDS.2248.
- ATP + GDP <-> ADP + GTP in the cytosol. Nucleoside-Diphosphate Kinase (ATP:GDP) (EC 2.7.4.6), no gene assigned.
- ATP + UDP <-> ADP + UTP in the cytosol. Nucleoside-Diphosphate Kinase (ATP:UDP) (EC 2.7.4.6), no gene assigned.
- ATP + Ammonium + UTP -> ADP + CTP + 2 H+ + phosphate in the cytosol. CTP Synthase (NH3) (EC 6.3.4.2), encoded by ERR2230059.contigs.RAST.CDS.1039.
- Cytidine + UTP -> CMP + H+ + UDP in the cytosol. UTPcytidine 5-phosphotransferase (EC 2.7.1.48), encoded by ERR2230059.contigs.RAST.CDS.2099.
- Reduced thioredoxin + UTP -> dUTP + H2O + Oxidized thioredoxin in the cytosol. ribonucleoside-triphosphate reductase (UTP) (EC 1.17.4.2), encoded by ERR2230059.contigs.RAST.CDS.2631 or ERR2230059.contigs.RAST.CDS.1410.
- Adenosine + phosphate <-> Adenine + alpha-D-Ribose 1-phosphate in the cytosol. Purine-Nucleoside Phosphorylase (Adenosine) (EC 2.4.2.1), encoded by ERR2230059.contigs.RAST.CDS.555.
- phosphate + xanthosine <-> alpha-D-Ribose 1-phosphate + Xanthine in the cytosol. Purine-Nucleoside Phosphorylase (Xanthosine) (EC 2.4.2.-, 2.4.2.1), encoded by ERR2230059.contigs.RAST.CDS.555.
- ATP + Reduced thioredoxin -> dATP + H2O + Oxidized thioredoxin in the cytosol. ribonucleoside-triphosphate reductase (ATP) (EC 1.17.4.2), encoded by ERR2230059.contigs.RAST.CDS.1410 or ERR2230059.contigs.RAST.CDS.2631.
- GTP + Reduced thioredoxin -> dGTP + H2O + Oxidized thioredoxin in the cytosol. ribonucleoside-triphosphate reductase (GTP) (EC 1.17.4.2), encoded by ERR2230059.contigs.RAST.CDS.2631 or ERR2230059.contigs.RAST.CDS.1410.
- dGTP + H2O -> Deoxyguanosine + triphosphate(5-) in the cytosol. Nucleoside triphosphate tripolyhydrolase (EC 3.1.5.1), encoded by ERR2230059.contigs.RAST.CDS.769 or ERR2230059.contigs.RAST.CDS.777.
- AMP + triphosphate(5-) <-> ADP + Diphosphate in the cytosol. adenylate kinase (Inorganic triphosphate) (EC 2.7.4.3), encoded by ERR2230059.contigs.RAST.CDS.2248.
- ATP + UMP <-> ADP + UDP in the cytosol. UMP Kinase (EC 2.7.4.14, 2.7.4.22, 2.7.4.4), no gene assigned.